One subsystem of Roseibium_suaedae (AuReMe/HoloInteract), a genome-scale metabolic model of Roseibium suaedae: 6 reactions and 5 genes.

reaction | equation | compartment | EC | gene rule | PMID
phosphopyruvate hydratase | 2-phospho-D-glycerate <=> phosphoenolpyruvate + H2O | cytosol | - | BUA94_RS14035 | -
pyruvate kinase | H+ + phosphoenolpyruvate + ADP => pyruvate + ATP | cytosol | - | BUA94_RS13200 | -
phosphoglycerate mutase | 2-phospho-D-glycerate <=> 3-phospho-D-glycerate | cytosol | - | BUA94_RS00670 | -
glucose 1-dehydrogenase | D-glucopyranose + NADP+ => D-glucono-1,5-lactone + NADPH + H+ | cytosol | - | BUA94_RS00055 | -
D-Glucono-1,5-lactone lactonohydrolase | D-glucono-1,5-lactone + H2O => H+ + D-gluconate | cytosol | - | - | -
bifunctional 4-hydroxy-2-oxoglutarate aldolase/2-dehydro-3-deoxy-phosphogluconate aldolase | 2-dehydro-3-deoxy-D-gluconate 6-phosphate => D-glyceraldehyde 3-phosphate + pyruvate | cytosol | - | BUA94_RS09925 | -

Subsystem: Entner-Doudoroff pathway III (semi-phosphorylative)